CP045359 (sDiegoMart/coralme): Ubiquinone and other terpenoid-quinone biosynthesis
Organism: an organism or community that the file does not name
3 reactions and 2 genes.
The model file names no subsystems; reactions are grouped by the subsystem or pathway that their identifiers have in BiGG, VMH, KEGG or MetaCyc, so a group may be only a fragment of its pathway.

1. S-adenosyl-L-methionine:2-nonaprenyl-3-methyl-5-hydroxy-6-methoxy-, EC 2.1.1.222, 2.1.1.64
   S-Adenosyl-L-methionine + 3-Demethylubiquinol-9 <-> H+ + S-Adenosyl-L-homocysteine + Ubiquinol-9  (cytosol)
   Genes: G_PA14_23220

2. 2-octaprenyl-6-hydroxyphenol methylase, EC 2.1.1.222, 2.1.1.64
   S-Adenosyl-L-methionine + 2-Octaprenyl-6-hydroxyphenol <-> H+ + S-Adenosyl-L-homocysteine + 2-Octaprenyl-6-methoxyphenol  (cytosol)
   Genes: G_PA14_23220

3. solanesyl-diphosphate:4-hydroxybenzoate nonaprenyltransferase, EC 2.5.1.39
   4-Hydroxybenzoate + Solanesyl diphosphate -> Diphosphate + Nonaprenyl-4-hydroxybenzoate  (cytosol)
   Genes: G_PA14_70730